One subsystem of Staphylococcus_aureus_subsp._aureus_NCTC_8325_SEED_model (yw595/SEED), a genome-scale metabolic model of Staphylococcus aureus subsp. aureus NCTC 8325: 6 reactions and 6 genes.

- H2O + ADPribose => AMP + ribose-5-phosphate in the cytosol. ADPribose ribophosphohydrolase (EC 3.6.1.13), encoded by peg.1500.
- ATP + Nicotinate ribonucleotide <=> PPi + Deamido-NAD in the cytosol. ATP:nicotinamide-nucleotide adenylyltransferase (EC 2.7.7.18), encoded by peg.1712.
- ATP + NH3 + Deamido-NAD => NAD + PPi + AMP in the cytosol. Deamino-NAD+:ammonia ligase (AMP-forming) (EC 6.3.1.5, 6.3.5.1), encoded by peg.2014.
- H2O + Nicotinamide => NH3 + Niacin in the cytosol. Nicotinamide amidohydrolase (EC 3.5.1.19, 3.5.1.4), encoded by peg.2021.
- PPi + Nicotinate ribonucleotide <=> H+ + PRPP + Niacin in the cytosol. Nicotinate D-ribonucleotide:pyrophosphate phosphoribosyltransferase (EC 2.4.2.11), encoded by peg.2015.
- ATP + NAD <=> NADP + ADP in the cytosol. ATP:NAD+ 2'-phosphotransferase (EC 2.7.1.23), encoded by peg.674.

Subsystem: NAD and NADP cofactor biosynthesis global